Pathway: Metabolic pathways - Dickeya zeae (part 1 of 6)
KEGG pathway dzc01100
Organism: Dickeya zeae (Prokaryotes > Bacteria > Enterobacteria > Dickeya)
The steps and any description are KEGG's general ones. This genome's genes are matched to them by orthology.
Only part of this genome's gene assignments is listed here.
Class: Pathway map

## beta-Oxidation (module M00087, complete in this genome)
(1) Palmitoyl-CoA <=> trans-Hexadec-2-enoyl-CoA. Palmitoyl-CoA + FAD <=> trans-Hexadec-2-enoyl-CoA + FADH2 (R01279, EC 1.3.99.-). Catalysed by acyl-CoA dehydrogenase: fadE (W909_15565).
(2) trans-Hexadec-2-enoyl-CoA <=> (S)-3-Hydroxyhexadecanoyl-CoA. (S)-3-Hydroxyhexadecanoyl-CoA <=> trans-Hexadec-2-enoyl-CoA + H2O (R04738, EC 4.2.1.17). Catalysed by 3-hydroxyacyl-CoA dehydrogenase / enoyl-CoA hydratase / 3-hydroxybutyryl-CoA epimerase: fadJ (W909_13690); 3-hydroxyacyl-CoA dehydrogenase / enoyl-CoA hydratase / 3-hydroxybutyryl-CoA epimerase / enoyl-CoA isomerase: fadB (W909_00985).
(3) (S)-3-Hydroxyhexadecanoyl-CoA <=> 3-Oxopalmitoyl-CoA. (S)-3-Hydroxyhexadecanoyl-CoA + NAD+ <=> 3-Oxopalmitoyl-CoA + NADH + H+ (R04737, EC 1.1.1.35). Catalysed by 3-hydroxyacyl-CoA dehydrogenase / enoyl-CoA hydratase / 3-hydroxybutyryl-CoA epimerase: fadJ; 3-hydroxyacyl-CoA dehydrogenase / enoyl-CoA hydratase / 3-hydroxybutyryl-CoA epimerase / enoyl-CoA isomerase: fadB.
(4) 3-Oxopalmitoyl-CoA <=> Tetradecanoyl-CoA + Acetyl-CoA. Tetradecanoyl-CoA + Acetyl-CoA <=> CoA + 3-Oxopalmitoyl-CoA (R03991, EC 2.3.1.16). Catalysed by acetyl-CoA acyltransferase: fadA (W909_00980), fadI (W909_13695).
(5) Tetradecanoyl-CoA <=> trans-Tetradec-2-enoyl-CoA. Tetradecanoyl-CoA + FAD <=> trans-Tetradec-2-enoyl-CoA + FADH2 (R03990, EC 1.3.99.-). Catalysed by acyl-CoA dehydrogenase: fadE.
(6) trans-Tetradec-2-enoyl-CoA <=> (S)-3-Hydroxytetradecanoyl-CoA. (S)-3-Hydroxytetradecanoyl-CoA <=> trans-Tetradec-2-enoyl-CoA + H2O (R04740, EC 4.2.1.17). Catalysed by 3-hydroxyacyl-CoA dehydrogenase / enoyl-CoA hydratase / 3-hydroxybutyryl-CoA epimerase: fadJ; 3-hydroxyacyl-CoA dehydrogenase / enoyl-CoA hydratase / 3-hydroxybutyryl-CoA epimerase / enoyl-CoA isomerase: fadB.
(7) (S)-3-Hydroxytetradecanoyl-CoA <=> 3-Oxotetradecanoyl-CoA. (S)-3-Hydroxytetradecanoyl-CoA + NAD+ <=> 3-Oxotetradecanoyl-CoA + NADH (R04739, EC 1.1.1.35). Catalysed by 3-hydroxyacyl-CoA dehydrogenase / enoyl-CoA hydratase / 3-hydroxybutyryl-CoA epimerase: fadJ; 3-hydroxyacyl-CoA dehydrogenase / enoyl-CoA hydratase / 3-hydroxybutyryl-CoA epimerase / enoyl-CoA isomerase: fadB.
(8) 3-Oxotetradecanoyl-CoA <=> Lauroyl-CoA + Acetyl-CoA. Lauroyl-CoA + Acetyl-CoA <=> CoA + 3-Oxotetradecanoyl-CoA (R03858, EC 2.3.1.16). Catalysed by acetyl-CoA acyltransferase: fadA, fadI.
(9) Lauroyl-CoA <=> 2-trans-Dodecenoyl-CoA. Lauroyl-CoA + FAD <=> 2-trans-Dodecenoyl-CoA + FADH2 (R03857, EC 1.3.99.-). Catalysed by acyl-CoA dehydrogenase: fadE.
(10) 2-trans-Dodecenoyl-CoA <=> (S)-3-Hydroxydodecanoyl-CoA. (S)-3-Hydroxydodecanoyl-CoA <=> 2-trans-Dodecenoyl-CoA + H2O (R04170, EC 4.2.1.17). Catalysed by 3-hydroxyacyl-CoA dehydrogenase / enoyl-CoA hydratase / 3-hydroxybutyryl-CoA epimerase: fadJ; 3-hydroxyacyl-CoA dehydrogenase / enoyl-CoA hydratase / 3-hydroxybutyryl-CoA epimerase / enoyl-CoA isomerase: fadB.
(11) (S)-3-Hydroxydodecanoyl-CoA <=> 3-Oxododecanoyl-CoA. (S)-3-Hydroxydodecanoyl-CoA + NAD+ <=> 3-Oxododecanoyl-CoA + NADH + H+ (R04741, EC 1.1.1.35). Catalysed by 3-hydroxyacyl-CoA dehydrogenase / enoyl-CoA hydratase / 3-hydroxybutyryl-CoA epimerase: fadJ; 3-hydroxyacyl-CoA dehydrogenase / enoyl-CoA hydratase / 3-hydroxybutyryl-CoA epimerase / enoyl-CoA isomerase: fadB.
(12) 3-Oxododecanoyl-CoA <=> Decanoyl-CoA + Acetyl-CoA. Decanoyl-CoA + Acetyl-CoA <=> CoA + 3-Oxododecanoyl-CoA (R04742, EC 2.3.1.16). Catalysed by acetyl-CoA acyltransferase: fadA, fadI.
(13) Decanoyl-CoA <=> trans-Dec-2-enoyl-CoA. Decanoyl-CoA + FAD <=> trans-Dec-2-enoyl-CoA + FADH2 (R04754, EC 1.3.99.-). Catalysed by acyl-CoA dehydrogenase: fadE.
(14) trans-Dec-2-enoyl-CoA <=> (S)-Hydroxydecanoyl-CoA. (S)-Hydroxydecanoyl-CoA <=> trans-Dec-2-enoyl-CoA + H2O (R04744, EC 4.2.1.17). Catalysed by 3-hydroxyacyl-CoA dehydrogenase / enoyl-CoA hydratase / 3-hydroxybutyryl-CoA epimerase: fadJ; 3-hydroxyacyl-CoA dehydrogenase / enoyl-CoA hydratase / 3-hydroxybutyryl-CoA epimerase / enoyl-CoA isomerase: fadB.
(15) (S)-Hydroxydecanoyl-CoA <=> 3-Oxodecanoyl-CoA. Reaction R04743.
(16) 3-Oxodecanoyl-CoA <=> Octanoyl-CoA + Acetyl-CoA. Octanoyl-CoA + Acetyl-CoA <=> CoA + 3-Oxodecanoyl-CoA (R03778, EC 2.3.1.16). Catalysed by acetyl-CoA acyltransferase: fadA, fadI.
(17) Octanoyl-CoA <=> trans-Oct-2-enoyl-CoA. Octanoyl-CoA + FAD <=> trans-Oct-2-enoyl-CoA + FADH2 (R03777, EC 1.3.99.-). Catalysed by acyl-CoA dehydrogenase: fadE.
(18) trans-Oct-2-enoyl-CoA <=> (S)-3-Hydroxyoctanoyl-CoA. (S)-3-Hydroxyoctanoyl-CoA <=> trans-Oct-2-enoyl-CoA + H2O (R04746, EC 4.2.1.17). Catalysed by 3-hydroxyacyl-CoA dehydrogenase / enoyl-CoA hydratase / 3-hydroxybutyryl-CoA epimerase: fadJ; 3-hydroxyacyl-CoA dehydrogenase / enoyl-CoA hydratase / 3-hydroxybutyryl-CoA epimerase / enoyl-CoA isomerase: fadB.
(19) (S)-3-Hydroxyoctanoyl-CoA <=> 3-Oxooctanoyl-CoA. (S)-3-Hydroxyoctanoyl-CoA + NAD+ <=> 3-Oxooctanoyl-CoA + NADH + H+ (R04745, EC 1.1.1.35). Catalysed by 3-hydroxyacyl-CoA dehydrogenase / enoyl-CoA hydratase / 3-hydroxybutyryl-CoA epimerase: fadJ; 3-hydroxyacyl-CoA dehydrogenase / enoyl-CoA hydratase / 3-hydroxybutyryl-CoA epimerase / enoyl-CoA isomerase: fadB.
(20) 3-Oxooctanoyl-CoA <=> Hexanoyl-CoA + Acetyl-CoA. Hexanoyl-CoA + Acetyl-CoA <=> CoA + 3-Oxooctanoyl-CoA (R04747, EC 2.3.1.16). Catalysed by acetyl-CoA acyltransferase: fadA, fadI.
(21) Hexanoyl-CoA <=> trans-Hex-2-enoyl-CoA. Hexanoyl-CoA + FAD <=> trans-Hex-2-enoyl-CoA + FADH2 (R04751, EC 1.3.99.-). Catalysed by acyl-CoA dehydrogenase: fadE.
(22) trans-Hex-2-enoyl-CoA <=> (S)-Hydroxyhexanoyl-CoA. (S)-Hydroxyhexanoyl-CoA <=> trans-Hex-2-enoyl-CoA + H2O (R04749, EC 4.2.1.17). Catalysed by 3-hydroxyacyl-CoA dehydrogenase / enoyl-CoA hydratase / 3-hydroxybutyryl-CoA epimerase: fadJ; 3-hydroxyacyl-CoA dehydrogenase / enoyl-CoA hydratase / 3-hydroxybutyryl-CoA epimerase / enoyl-CoA isomerase: fadB.
(23) (S)-Hydroxyhexanoyl-CoA <=> 3-Oxohexanoyl-CoA. (S)-Hydroxyhexanoyl-CoA + NAD+ <=> 3-Oxohexanoyl-CoA + NADH + H+ (R04748, EC 1.1.1.35). Catalysed by 3-hydroxyacyl-CoA dehydrogenase / enoyl-CoA hydratase / 3-hydroxybutyryl-CoA epimerase: fadJ; 3-hydroxyacyl-CoA dehydrogenase / enoyl-CoA hydratase / 3-hydroxybutyryl-CoA epimerase / enoyl-CoA isomerase: fadB.
(24) 3-Oxohexanoyl-CoA <=> Butanoyl-CoA + Acetyl-CoA. Acetyl-CoA + Butanoyl-CoA <=> CoA + 3-Oxohexanoyl-CoA (R01177, EC 2.3.1.16). Catalysed by acetyl-CoA acyltransferase: fadA, fadI.
(25) Butanoyl-CoA <=> Crotonoyl-CoA. Butanoyl-CoA + FAD <=> FADH2 + Crotonoyl-CoA (R01175, EC 1.3.99.-). Catalysed by acyl-CoA dehydrogenase: fadE.
(26) Crotonoyl-CoA <=> (S)-3-Hydroxybutanoyl-CoA. (S)-3-Hydroxybutanoyl-CoA <=> Crotonoyl-CoA + H2O (R03026, EC 4.2.1.17). Catalysed by 3-hydroxyacyl-CoA dehydrogenase / enoyl-CoA hydratase / 3-hydroxybutyryl-CoA epimerase: fadJ; 3-hydroxyacyl-CoA dehydrogenase / enoyl-CoA hydratase / 3-hydroxybutyryl-CoA epimerase / enoyl-CoA isomerase: fadB.
(27) (S)-3-Hydroxybutanoyl-CoA <=> Acetoacetyl-CoA. (S)-3-Hydroxybutanoyl-CoA + NAD+ <=> Acetoacetyl-CoA + NADH + H+ (R01975, EC 1.1.1.35). Catalysed by 3-hydroxyacyl-CoA dehydrogenase / enoyl-CoA hydratase / 3-hydroxybutyryl-CoA epimerase: fadJ; 3-hydroxyacyl-CoA dehydrogenase / enoyl-CoA hydratase / 3-hydroxybutyryl-CoA epimerase / enoyl-CoA isomerase: fadB.
(28) Acetoacetyl-CoA <=> Acetyl-CoA. 2 Acetyl-CoA <=> CoA + Acetoacetyl-CoA (R00238, EC 2.3.1.16). Catalysed by acetyl-CoA acyltransferase: fadA, fadI.

## De novo purine biosynthesis, PRPP + glutamine => IMP (module M00048, complete in this genome)
(1) 5-Phospho-alpha-D-ribose 1-diphosphate + L-Glutamine <=> 5-Phosphoribosylamine. 5-Phosphoribosylamine + Diphosphate + L-Glutamate <=> L-Glutamine + 5-Phospho-alpha-D-ribose 1-diphosphate + H2O (R01072, EC 2.4.2.14). Catalysed by amidophosphoribosyltransferase: W909_13510.
(2) 5-Phosphoribosylamine <=> 5'-Phosphoribosylglycinamide. ATP + 5-Phosphoribosylamine + Glycine <=> ADP + Orthophosphate + 5'-Phosphoribosylglycinamide (R04144, EC 6.3.4.13). Catalysed by phosphoribosylamine---glycine ligase: W909_01220.
(3) 5'-Phosphoribosylglycinamide <=> 5'-Phosphoribosyl-N-formylglycinamide. 10-Formyltetrahydrofolate + 5'-Phosphoribosylglycinamide <=> Tetrahydrofolate + 5'-Phosphoribosyl-N-formylglycinamide (R04325, EC 2.1.2.2). Catalysed by phosphoribosylglycinamide formyltransferase 1: purN (W909_05580). Alternatively: Formate + ATP + 5'-Phosphoribosylglycinamide <=> ADP + Orthophosphate + 5'-Phosphoribosyl-N-formylglycinamide (R06974, EC 6.3.1.21). Catalysed by phosphoribosylglycinamide formyltransferase 2: W909_09180.
(4) 5'-Phosphoribosyl-N-formylglycinamide <=> 2-(Formamido)-N1-(5'-phosphoribosyl)acetamidine. ATP + 5'-Phosphoribosyl-N-formylglycinamide + L-Glutamine + H2O <=> ADP + Orthophosphate + 2-(Formamido)-N1-(5'-phosphoribosyl)acetamidine + L-Glutamate (R04463, EC 6.3.5.3). Catalysed by phosphoribosylformylglycinamidine synthase: W909_14910.
(5) 2-(Formamido)-N1-(5'-phosphoribosyl)acetamidine <=> Aminoimidazole ribotide. ATP + 2-(Formamido)-N1-(5'-phosphoribosyl)acetamidine <=> ADP + Orthophosphate + Aminoimidazole ribotide (R04208, EC 6.3.3.1). Catalysed by phosphoribosylformylglycinamidine cyclo-ligase: W909_05585.
(6) Aminoimidazole ribotide <=> 5-Carboxyamino-1-(5-phospho-D-ribosyl)imidazole. ATP + Aminoimidazole ribotide + HCO3- <=> ADP + Orthophosphate + 5-Carboxyamino-1-(5-phospho-D-ribosyl)imidazole (R07404, EC 6.3.4.18). Catalysed by 5-(carboxyamino)imidazole ribonucleotide synthase: W909_14250.
(7) 5-Carboxyamino-1-(5-phospho-D-ribosyl)imidazole <=> 1-(5-Phospho-D-ribosyl)-5-amino-4-imidazolecarboxylate (R07405, EC 5.4.99.18). Catalysed by 5-(carboxyamino)imidazole ribonucleotide mutase: purE (W909_14245).
(8) 1-(5-Phospho-D-ribosyl)-5-amino-4-imidazolecarboxylate <=> 1-(5'-Phosphoribosyl)-5-amino-4-(N-succinocarboxamide)-imidazole. ATP + 1-(5-Phospho-D-ribosyl)-5-amino-4-imidazolecarboxylate + L-Aspartate <=> ADP + Orthophosphate + 1-(5'-Phosphoribosyl)-5-amino-4-(N-succinocarboxamide)-imidazole (R04591, EC 6.3.2.6). Catalysed by phosphoribosylaminoimidazole-succinocarboxamide synthase: W909_05640.
(9) 1-(5'-Phosphoribosyl)-5-amino-4-(N-succinocarboxamide)-imidazole <=> 1-(5'-Phosphoribosyl)-5-amino-4-imidazolecarboxamide. 1-(5'-Phosphoribosyl)-5-amino-4-(N-succinocarboxamide)-imidazole <=> Fumarate + 1-(5'-Phosphoribosyl)-5-amino-4-imidazolecarboxamide (R04559, EC 4.3.2.2). Catalysed by adenylosuccinate lyase: W909_10385, W909_18910.
(10) 1-(5'-Phosphoribosyl)-5-amino-4-imidazolecarboxamide <=> 1-(5'-Phosphoribosyl)-5-formamido-4-imidazolecarboxamide. 10-Formyltetrahydrofolate + 1-(5'-Phosphoribosyl)-5-amino-4-imidazolecarboxamide <=> Tetrahydrofolate + 1-(5'-Phosphoribosyl)-5-formamido-4-imidazolecarboxamide (R04560, EC 2.1.2.3). Catalysed by phosphoribosylaminoimidazolecarboxamide formyltransferase / IMP cyclohydrolase: purH (W909_01225).
(11) 1-(5'-Phosphoribosyl)-5-formamido-4-imidazolecarboxamide <=> IMP. IMP + H2O <=> 1-(5'-Phosphoribosyl)-5-formamido-4-imidazolecarboxamide (R01127, EC 3.5.4.10). Catalysed by phosphoribosylaminoimidazolecarboxamide formyltransferase / IMP cyclohydrolase: purH.

## Citrate cycle (TCA cycle, Krebs cycle) (module M00009, complete in this genome)
(1) Acetyl-CoA + Oxaloacetate <=> Citrate. Citrate + CoA <=> Acetyl-CoA + H2O + Oxaloacetate (R00351, EC 2.3.3.1). Catalysed by citrate synthase: gltA (W909_06000).
(2) Citrate <=> Isocitrate. Citrate <=> cis-Aconitate + H2O (R01325, EC 4.2.1.3). Catalysed by aconitate hydratase 2 / 2-methylisocitrate dehydratase: W909_07525, W909_16795. Then: Isocitrate <=> cis-Aconitate + H2O (R01900, EC 4.2.1.3). Catalysed by aconitate hydratase 2 / 2-methylisocitrate dehydratase: W909_07525, W909_16795. Alternatively: Citrate <=> Isocitrate (R01324, EC 4.2.1.3). Catalysed by aconitate hydratase 2 / 2-methylisocitrate dehydratase: W909_07525, W909_16795.
(3) Isocitrate <=> 2-Oxoglutarate. Isocitrate + NADP+ <=> Oxalosuccinate + NADPH + H+ (R01899, EC 1.1.1.42). Catalysed by isocitrate dehydrogenase: W909_10360. Then: Oxalosuccinate <=> 2-Oxoglutarate + CO2 (R00268, EC 1.1.1.42). Catalysed by isocitrate dehydrogenase: W909_10360. Alternatively: Isocitrate + NADP+ <=> 2-Oxoglutarate + CO2 + NADPH + H+ (R00267, EC 1.1.1.42). Catalysed by isocitrate dehydrogenase: W909_10360.
(4) 2-Oxoglutarate + Enzyme N6-(lipoyl)lysine => [Dihydrolipoyllysine-residue succinyltransferase] S-succinyldihydrolipoyllysine. 2-Oxoglutarate + Thiamin diphosphate <=> 3-Carboxy-1-hydroxypropyl-ThPP + CO2 (R00621, EC 1.2.4.2). Catalysed by 2-oxoglutarate dehydrogenase E1 component: W909_06025. Then: 3-Carboxy-1-hydroxypropyl-ThPP + Enzyme N6-(lipoyl)lysine <=> [Dihydrolipoyllysine-residue succinyltransferase] S-succinyldihydrolipoyllysine + Thiamin diphosphate (R03316, EC 1.2.4.2). Catalysed by 2-oxoglutarate dehydrogenase E1 component: W909_06025. Alternatively: 2-Oxoglutarate + Enzyme N6-(lipoyl)lysine <=> [Dihydrolipoyllysine-residue succinyltransferase] S-succinyldihydrolipoyllysine + CO2 (R01700, EC 1.2.4.2). Catalysed by 2-oxoglutarate dehydrogenase E1 component: W909_06025.
(5) [Dihydrolipoyllysine-residue succinyltransferase] S-succinyldihydrolipoyllysine => Succinyl-CoA + Enzyme N6-(dihydrolipoyl)lysine. Succinyl-CoA + Enzyme N6-(dihydrolipoyl)lysine <=> CoA + [Dihydrolipoyllysine-residue succinyltransferase] S-succinyldihydrolipoyllysine (R02570, EC 2.3.1.61). Catalysed by 2-oxoglutarate dehydrogenase E2 component (dihydrolipoamide succinyltransferase): W909_06030.
(6) Enzyme N6-(dihydrolipoyl)lysine <=> Enzyme N6-(lipoyl)lysine. Enzyme N6-(dihydrolipoyl)lysine + NAD+ <=> Enzyme N6-(lipoyl)lysine + NADH + H+ (R07618, EC 1.8.1.4). Catalysed by dihydrolipoyl dehydrogenase: W909_16810.
(7) Succinyl-CoA <=> Succinate. ATP + Succinate + CoA <=> ADP + Orthophosphate + Succinyl-CoA (R00405, EC 6.2.1.5). Catalysed by succinyl-CoA synthetase alpha subunit: W909_06040; succinyl-CoA synthetase beta subunit: sucC (W909_06035).
(8) Succinate <=> Fumarate. Quinone + Succinate <=> Hydroquinone + Fumarate (R02164, EC 1.3.5.1). Catalysed by succinate dehydrogenase flavoprotein subunit: sdhA (W909_06015); succinate dehydrogenase iron-sulfur subunit: sdhB (W909_06020); succinate dehydrogenase cytochrome b subunit: sdhC (W909_06005); succinate dehydrogenase membrane anchor subunit: sdhD (W909_06010).
(9) Fumarate <=> (S)-Malate. (S)-Malate <=> Fumarate + H2O (R01082, EC 4.2.1.2). Catalysed by fumarate hydratase, class I: W909_04035; fumarate hydratase, class II: fumC (W909_09675).
(10) (S)-Malate <=> Oxaloacetate. (S)-Malate + NAD+ <=> Oxaloacetate + NADH + H+ (R00342, EC 1.1.1.37). Catalysed by malate dehydrogenase: W909_02980.

## Valine/isoleucine biosynthesis, pyruvate => valine / 2-oxobutanoate => isoleucine (module M00019, complete in this genome)
(1) Pyruvate <=> (S)-2-Acetolactate. (S)-2-Acetolactate + CO2 <=> 2 Pyruvate (R00226, EC 2.2.1.6). Catalysed by acetolactate synthase I/II/III large subunit: W909_03255, W909_17010, W909_17075, W909_19100; acetolactate synthase I/III small subunit: ilvH (W909_17005), W909_17080; acetolactate synthase II small subunit: W909_19095.
(2) (S)-2-Acetolactate <=> 3-Hydroxy-3-methyl-2-oxobutanoic acid (R05071, EC 1.1.1.86). Catalysed by ketol-acid reductoisomerase: W909_19060.
(3) 3-Hydroxy-3-methyl-2-oxobutanoic acid => (R)-2,3-Dihydroxy-3-methylbutanoate. (R)-2,3-Dihydroxy-3-methylbutanoate + NADP+ <=> 3-Hydroxy-3-methyl-2-oxobutanoic acid + NADPH + H+ (R04440, EC 1.1.1.86). Catalysed by ketol-acid reductoisomerase: W909_19060.
- Alternative to steps 2-3: (S)-2-Acetolactate => (R)-2,3-Dihydroxy-3-methylbutanoate. (R)-2,3-Dihydroxy-3-methylbutanoate + NADP+ <=> (S)-2-Acetolactate + NADPH + H+ (R04439, EC 1.1.1.86). Catalysed by ketol-acid reductoisomerase: W909_19060.
(4) (R)-2,3-Dihydroxy-3-methylbutanoate <=> 3-Methyl-2-oxobutanoic acid. (R)-2,3-Dihydroxy-3-methylbutanoate <=> 3-Methyl-2-oxobutanoic acid + H2O (R04441, EC 4.2.1.9). Catalysed by dihydroxy-acid dehydratase: W909_19085.
(5) 3-Methyl-2-oxobutanoic acid <=> L-Valine. L-Valine + 2-Oxoglutarate <=> 3-Methyl-2-oxobutanoic acid + L-Glutamate (R01214, EC 2.6.1.42). Catalysed by branched-chain amino acid aminotransferase: W909_19090.
(6) New starting compound: 2-Oxobutanoate <=> (S)-2-Aceto-2-hydroxybutanoate. Pyruvate + 2-Oxobutanoate <=> (S)-2-Aceto-2-hydroxybutanoate + CO2 (R08648, EC 2.2.1.6). Catalysed by acetolactate synthase I/II/III large subunit: W909_03255, W909_17010, W909_17075, W909_19100; acetolactate synthase I/III small subunit: ilvH, W909_17080; acetolactate synthase II small subunit: W909_19095.
(7) (S)-2-Aceto-2-hydroxybutanoate <=> (R)-3-Hydroxy-3-methyl-2-oxopentanoate (R05069, EC 1.1.1.86). Catalysed by ketol-acid reductoisomerase: W909_19060.
(8) (R)-3-Hydroxy-3-methyl-2-oxopentanoate => (R)-2,3-Dihydroxy-3-methylpentanoate. (R)-2,3-Dihydroxy-3-methylpentanoate + NADP+ <=> (R)-3-Hydroxy-3-methyl-2-oxopentanoate + NADPH + H+ (R05068, EC 1.1.1.86). Catalysed by ketol-acid reductoisomerase: W909_19060.
(9) (R)-2,3-Dihydroxy-3-methylpentanoate <=> (S)-3-Methyl-2-oxopentanoic acid. (R)-2,3-Dihydroxy-3-methylpentanoate <=> (S)-3-Methyl-2-oxopentanoic acid + H2O (R05070, EC 4.2.1.9). Catalysed by dihydroxy-acid dehydratase: W909_19085.
(10) (S)-3-Methyl-2-oxopentanoic acid <=> L-Isoleucine. L-Isoleucine + 2-Oxoglutarate <=> (S)-3-Methyl-2-oxopentanoic acid + L-Glutamate (R02199, EC 2.6.1.42). Catalysed by branched-chain amino acid aminotransferase: W909_19090.

## Histidine biosynthesis, PRPP => histidine (module M00026, complete in this genome)
(1) 5-Phospho-alpha-D-ribose 1-diphosphate <=> 1-(5-Phospho-D-ribosyl)-ATP. 1-(5-Phospho-D-ribosyl)-ATP + Diphosphate <=> ATP + 5-Phospho-alpha-D-ribose 1-diphosphate (R01071, EC 2.4.2.17). Catalysed by ATP phosphoribosyltransferase: hisG (W909_08680).
(2) 1-(5-Phospho-D-ribosyl)-ATP <=> Phosphoribosyl-AMP. 1-(5-Phospho-D-ribosyl)-ATP + H2O <=> Phosphoribosyl-AMP + Diphosphate (R04035, EC 3.6.1.31). Catalysed by phosphoribosyl-AMP cyclohydrolase / phosphoribosyl-ATP pyrophosphohydrolase: W909_08645.
(3) Phosphoribosyl-AMP <=> 5-(5-Phospho-D-ribosylaminoformimino)-1-(5-phosphoribosyl)-imidazole-4-carboxamide. Phosphoribosyl-AMP + H2O <=> 5-(5-Phospho-D-ribosylaminoformimino)-1-(5-phosphoribosyl)-imidazole-4-carboxamide (R04037, EC 3.5.4.19). Catalysed by phosphoribosyl-AMP cyclohydrolase / phosphoribosyl-ATP pyrophosphohydrolase: W909_08645.
(4) 5-(5-Phospho-D-ribosylaminoformimino)-1-(5-phosphoribosyl)-imidazole-4-carboxamide <=> N-(5'-Phospho-D-1'-ribulosylformimino)-5-amino-1-(5''-phospho-D-ribosyl)-4-imidazolecarboxamide (R04640, EC 5.3.1.16). Catalysed by phosphoribosylformimino-5-aminoimidazole carboxamide ribotide isomerase: W909_08655.
(5) N-(5'-Phospho-D-1'-ribulosylformimino)-5-amino-1-(5''-phospho-D-ribosyl)-4-imidazolecarboxamide <=> D-erythro-1-(Imidazol-4-yl)glycerol 3-phosphate. N-(5'-Phospho-D-1'-ribulosylformimino)-5-amino-1-(5''-phospho-D-ribosyl)-4-imidazolecarboxamide + L-Glutamine <=> D-erythro-1-(Imidazol-4-yl)glycerol 3-phosphate + 1-(5'-Phosphoribosyl)-5-amino-4-imidazolecarboxamide + L-Glutamate (R04558, EC 4.3.2.10). Catalysed by imidazole glycerol-phosphate synthase subunit HisF: W909_08650; imidazole glycerol-phosphate synthase subunit HisH: hisH (W909_08660).
(6) D-erythro-1-(Imidazol-4-yl)glycerol 3-phosphate <=> 3-(Imidazol-4-yl)-2-oxopropyl phosphate. D-erythro-1-(Imidazol-4-yl)glycerol 3-phosphate <=> 3-(Imidazol-4-yl)-2-oxopropyl phosphate + H2O (R03457, EC 4.2.1.19). Catalysed by imidazoleglycerol-phosphate dehydratase / histidinol-phosphatase: W909_08665.
(7) 3-(Imidazol-4-yl)-2-oxopropyl phosphate <=> L-Histidinol phosphate. L-Histidinol phosphate + 2-Oxoglutarate <=> 3-(Imidazol-4-yl)-2-oxopropyl phosphate + L-Glutamate (R03243, EC 2.6.1.9). Catalysed by histidinol-phosphate aminotransferase: W909_08670, W909_16125.
(8) L-Histidinol phosphate <=> L-Histidinol. L-Histidinol phosphate + H2O <=> L-Histidinol + Orthophosphate (R03013, EC 3.1.3.15). Catalysed by imidazoleglycerol-phosphate dehydratase / histidinol-phosphatase: W909_08665; histidinol-phosphatase: W909_15375.
(9) L-Histidinol <=> L-Histidinal. L-Histidinol + NAD+ <=> L-Histidinal + NADH + H+ (R03012, EC 1.1.1.23). Catalysed by histidinol dehydrogenase: hisD (W909_08675).
(10) L-Histidinal <=> L-Histidine. L-Histidinal + H2O + NAD+ <=> L-Histidine + NADH + H+ (R01163, EC 1.1.1.23). Catalysed by histidinol dehydrogenase: hisD.

## Riboflavin biosynthesis, plants and bacteria, GTP => riboflavin/FMN/FAD (module M00125, complete in this genome)
(1) GTP <=> 2,5-Diamino-6-(5-phospho-D-ribosylamino)pyrimidin-4(3H)-one. GTP + 4 H2O <=> Formate + 2,5-Diamino-6-(5-phospho-D-ribosylamino)pyrimidin-4(3H)-one + 2 Orthophosphate (R00425, EC 3.5.4.25). Catalysed by GTP cyclohydrolase II: ribA (W909_11585).
(2) 2,5-Diamino-6-(5-phospho-D-ribosylamino)pyrimidin-4(3H)-one <=> 5-Amino-6-(5'-phosphoribosylamino)uracil. 2,5-Diamino-6-(5-phospho-D-ribosylamino)pyrimidin-4(3H)-one + H2O <=> 5-Amino-6-(5'-phosphoribosylamino)uracil + Ammonia (R03459, EC 3.5.4.26). Catalysed by diaminohydroxyphosphoribosylaminopyrimidine deaminase / 5-amino-6-(5-phosphoribosylamino)uracil reductase: ribD (W909_15230).
(3) 5-Amino-6-(5'-phosphoribosylamino)uracil <=> 5-Amino-6-(5'-phospho-D-ribitylamino)uracil. 5-Amino-6-(5'-phospho-D-ribitylamino)uracil + NADP+ <=> 5-Amino-6-(5'-phosphoribosylamino)uracil + NADPH + H+ (R03458, EC 1.1.1.193). Catalysed by diaminohydroxyphosphoribosylaminopyrimidine deaminase / 5-amino-6-(5-phosphoribosylamino)uracil reductase: ribD.
(4) 5-Amino-6-(5'-phospho-D-ribitylamino)uracil <=> 5-Amino-6-(1-D-ribitylamino)uracil. 5-Amino-6-(5'-phospho-D-ribitylamino)uracil + H2O <=> 5-Amino-6-(1-D-ribitylamino)uracil + Orthophosphate (R07280, EC 3.1.3.104). Catalysed by FMN hydrolase / 5-amino-6-(5-phospho-D-ribitylamino)uracil phosphatase: W909_18830.
(5) New starting compound: D-Ribulose 5-phosphate <=> L-3,4-Dihydroxybutan-2-one 4-phosphate. D-Ribulose 5-phosphate <=> L-3,4-Dihydroxybutan-2-one 4-phosphate + Formate (R07281, EC 4.1.99.12). Catalysed by 3,4-dihydroxy 2-butanone 4-phosphate synthase: ribB (W909_04025).
(6) 5-Amino-6-(1-D-ribitylamino)uracil + L-3,4-Dihydroxybutan-2-one 4-phosphate <=> 6,7-Dimethyl-8-(D-ribityl)lumazine. 5-Amino-6-(1-D-ribitylamino)uracil + L-3,4-Dihydroxybutan-2-one 4-phosphate <=> 6,7-Dimethyl-8-(D-ribityl)lumazine + 2 H2O + Orthophosphate (R04457, EC 2.5.1.78). Catalysed by 6,7-dimethyl-8-ribityllumazine synthase: ribH (W909_15225).
(7) 6,7-Dimethyl-8-(D-ribityl)lumazine <=> Riboflavin. 2 6,7-Dimethyl-8-(D-ribityl)lumazine <=> Riboflavin + 5-Amino-6-(1-D-ribitylamino)uracil (R00066, EC 2.5.1.9). Catalysed by riboflavin synthase: W909_11685.
(8) Riboflavin <=> FMN. ATP + Riboflavin <=> ADP + FMN (R00549, EC 2.7.1.26). Catalysed by riboflavin kinase / FMN adenylyltransferase: W909_17235.
(9) FMN <=> FAD. ATP + FMN <=> Diphosphate + FAD (R00161, EC 2.7.7.2). Catalysed by riboflavin kinase / FMN adenylyltransferase: W909_17235.

## Deoxyribonucleotide biosynthesis, ADP/GDP/CDP/UDP => dATP/dGTP/dCTP/dUTP (module M00053, complete in this genome)
(1) ADP <=> dADP. dADP + Thioredoxin disulfide + H2O <=> Thioredoxin + ADP (R02017, EC 1.17.4.1). Catalysed by ribonucleoside-diphosphate reductase alpha chain: W909_05435; ribonucleoside-diphosphate reductase beta chain: W909_05430.
(2) dADP <=> dATP. ATP + dADP <=> ADP + dATP (R01137, EC 2.7.4.6). Catalysed by nucleoside-diphosphate kinase: W909_14745.
(3) New starting compound: GDP <=> dGDP. dGDP + Thioredoxin disulfide + H2O <=> GDP + Thioredoxin (R02019, EC 1.17.4.1). Catalysed by ribonucleoside-diphosphate reductase alpha chain: W909_05435; ribonucleoside-diphosphate reductase beta chain: W909_05430.
(4) dGDP <=> dGTP. ATP + dGDP <=> ADP + dGTP (R01857, EC 2.7.4.6). Catalysed by nucleoside-diphosphate kinase: W909_14745.
(5) New starting compound: CDP <=> dCDP. dCDP + Thioredoxin disulfide + H2O <=> Thioredoxin + CDP (R02024, EC 1.17.4.1). Catalysed by ribonucleoside-diphosphate reductase alpha chain: W909_05435; ribonucleoside-diphosphate reductase beta chain: W909_05430.
(6) dCDP <=> dCTP. ATP + dCDP <=> ADP + dCTP (R02326, EC 2.7.4.6). Catalysed by nucleoside-diphosphate kinase: W909_14745.
(7) New starting compound: UDP <=> dUDP. dUDP + Thioredoxin disulfide + H2O <=> Thioredoxin + UDP (R02018, EC 1.17.4.1). Catalysed by ribonucleoside-diphosphate reductase alpha chain: W909_05435; ribonucleoside-diphosphate reductase beta chain: W909_05430.
(8) dUDP <=> dUTP. ATP + dUDP <=> ADP + dUTP (R02331, EC 2.7.4.6). Catalysed by nucleoside-diphosphate kinase: W909_14745.

## Lysine biosynthesis, succinyl-DAP pathway, aspartate => lysine (module M00016, complete in this genome)
(1) L-Aspartate <=> 4-Phospho-L-aspartate. ATP + L-Aspartate <=> ADP + 4-Phospho-L-aspartate (R00480, EC 2.7.2.4). Catalysed by aspartate kinase: W909_17910; bifunctional aspartokinase / homoserine dehydrogenase 1: thrA (W909_17310); bifunctional aspartokinase / homoserine dehydrogenase 2: metL (W909_19205).
(2) 4-Phospho-L-aspartate <=> L-Aspartate 4-semialdehyde. Reaction R02291.
(3) L-Aspartate 4-semialdehyde <=> (2S,4S)-4-Hydroxy-2,3,4,5-tetrahydrodipicolinate. L-Aspartate 4-semialdehyde + Pyruvate <=> (2S,4S)-4-Hydroxy-2,3,4,5-tetrahydrodipicolinate + H2O (R10147, EC 4.3.3.7). Catalysed by 4-hydroxy-tetrahydrodipicolinate synthase: W909_07635.
(4) (2S,4S)-4-Hydroxy-2,3,4,5-tetrahydrodipicolinate <=> 2,3,4,5-Tetrahydrodipicolinate. 2,3,4,5-Tetrahydrodipicolinate + NAD+ + H2O <=> (2S,4S)-4-Hydroxy-2,3,4,5-tetrahydrodipicolinate + NADH + H+ (R04198, EC 1.17.1.8). Catalysed by 4-hydroxy-tetrahydrodipicolinate reductase: W909_17205. Alternatively: 2,3,4,5-Tetrahydrodipicolinate + NADP+ + H2O <=> (2S,4S)-4-Hydroxy-2,3,4,5-tetrahydrodipicolinate + NADPH + H+ (R04199, EC 1.17.1.8). Catalysed by 4-hydroxy-tetrahydrodipicolinate reductase: W909_17205.
(5) 2,3,4,5-Tetrahydrodipicolinate <=> N-Succinyl-2-L-amino-6-oxoheptanedioate. Succinyl-CoA + 2,3,4,5-Tetrahydrodipicolinate + H2O <=> CoA + N-Succinyl-2-L-amino-6-oxoheptanedioate (R04365, EC 2.3.1.117). Catalysed by 2,3,4,5-tetrahydropyridine-2,6-dicarboxylate N-succinyltransferase: dapD (W909_04520).
(6) N-Succinyl-2-L-amino-6-oxoheptanedioate <=> N-Succinyl-LL-2,6-diaminoheptanedioate. N-Succinyl-LL-2,6-diaminoheptanedioate + 2-Oxoglutarate <=> N-Succinyl-2-L-amino-6-oxoheptanedioate + L-Glutamate (R04475, EC 2.6.1.17). Catalysed by acetylornithine/N-succinyldiaminopimelate aminotransferase: argD (W909_18395).
(7) N-Succinyl-LL-2,6-diaminoheptanedioate <=> LL-2,6-Diaminoheptanedioate. Reaction R02734.
(8) LL-2,6-Diaminoheptanedioate <=> meso-2,6-Diaminoheptanedioate (R02735, EC 5.1.1.7). Catalysed by diaminopimelate epimerase: dapF (W909_18845).
(9) meso-2,6-Diaminoheptanedioate <=> L-Lysine. meso-2,6-Diaminoheptanedioate <=> L-Lysine + CO2 (R00451, EC 4.1.1.20). Catalysed by diaminopimelate decarboxylase: W909_16415.

## Heme biosynthesis, plants and bacteria, glutamate => heme (module M00121, complete in this genome)
(1) L-Glutamate <=> L-Glutamyl-tRNA(Glu). tRNA(Glu) + L-Glutamate + ATP <=> L-Glutamyl-tRNA(Glu) + Diphosphate + AMP (R05578, EC 6.1.1.17). Catalysed by glutamyl-tRNA synthetase: gltX (W909_15075).
(2) L-Glutamyl-tRNA(Glu) <=> (S)-4-Amino-5-oxopentanoate. L-Glutamyl-tRNA(Glu) + NADPH + H+ <=> (S)-4-Amino-5-oxopentanoate + tRNA(Glu) + NADP+ (R04109, EC 1.2.1.70). Catalysed by glutamyl-tRNA reductase: hemA (W909_09960).
(3) (S)-4-Amino-5-oxopentanoate <=> 5-Aminolevulinate. 5-Aminolevulinate <=> (S)-4-Amino-5-oxopentanoate (R02272, EC 5.4.3.8). Catalysed by glutamate-1-semialdehyde 2,1-aminomutase: W909_15185.
(4) 5-Aminolevulinate <=> Porphobilinogen. 2 5-Aminolevulinate <=> Porphobilinogen + 2 H2O (R00036, EC 4.2.1.24). Catalysed by porphobilinogen synthase: W909_00960.
(5) Porphobilinogen <=> Hydroxymethylbilane. 4 Porphobilinogen + H2O <=> Hydroxymethylbilane + 4 Ammonia (R00084, EC 2.5.1.61). Catalysed by hydroxymethylbilane synthase: hemC (W909_18865).
(6) Hydroxymethylbilane <=> Uroporphyrinogen III. Hydroxymethylbilane <=> Uroporphyrinogen III + H2O (R03165, EC 4.2.1.75). Catalysed by uroporphyrinogen-III synthase: hemD (W909_18870).
(7) Uroporphyrinogen III <=> Coproporphyrinogen III. Uroporphyrinogen III <=> Coproporphyrinogen III + 4 CO2 (R03197, EC 4.1.1.37). Catalysed by uroporphyrinogen decarboxylase: hemE (W909_01190).
(8) Coproporphyrinogen III <=> Protoporphyrinogen IX. Reaction R03220 or R06895.
(9) Protoporphyrinogen IX <=> Protoporphyrin. Reaction R03222 or R09489 or R12605.
(10) Protoporphyrin <=> Heme. Reaction R00310.

## UDP-MurNAc biosynthesis, Fru-6P => UDP-MurNAc (module M00995, complete in this genome)
(1) D-Fructose 6-phosphate <=> D-Glucosamine 6-phosphate. L-Glutamine + D-Fructose 6-phosphate <=> L-Glutamate + D-Glucosamine 6-phosphate (R00768, EC 2.6.1.16). Catalysed by glutamine---fructose-6-phosphate transaminase (isomerizing): W909_20205.
